ASYNPD (opencobra/COBRA.papers): Fatty acid oxidation
Organism: Homo sapiens
164 reactions and 53 genes.

1. Acyl Coenzyme A Oxidase (Hexadecanoyl Coenzyme A), Peroxisomal, EC 1.3.3.6
   Palmitoyl Coenzyme A (N-C16:0 Coenzyme A) + Oxygen → Hydrogen Peroxide + Trans-Hexadec-2-Enoyl Coenzyme A  (peroxisome)
   Genes: ACOX1 or ACOX1
   Evidence: PMID 7876265, 8159712

2. Transport into the Mitochondria (Carnitine)
   Ocosatetraenoylcarnitine [cytosol] ⇌ Ocosatetraenoylcarnitine [mitochondrion]
   Genes: SLC25A20 or SLC25A20

3. C226 Transport into the Mitochondria
   Docosahexaenoylcarnitine [cytosol] ⇌ Docosahexaenoylcarnitine [mitochondrion]
   Evidence: PMID 14598172

4. Transport into the Mitochondria (Carnitine)
   7Z,10Z,13Z,16Z,19Z-Docosapentaenoylcarnitine [cytosol] ⇌ 7Z,10Z,13Z,16Z,19Z-Docosapentaenoylcarnitine [mitochondrion]
   Genes: SLC25A20

5. Carnitine Dimethyl Nonanoyl Transferase, Revsible, Peroxisomal, EC 2.3.1.7
   L-Carnitine + 4,8 Dimethylnonanoyl Coenzyme A ⇌ CoA + 4,8-Dimethylnonanoyl Carnitine  (peroxisome)
   Genes: CROT or CRAT
   Evidence: PMID 15464416, 7829107

6. Carnitine O-Aceyltransferase, Peroxisomal, EC 2.3.1.7
   L-Carnitine + Propanoyl Coenzyme A ⇌ CoA + O-Propanoylcarnitine  (peroxisome)
   Genes: CRAT
   Evidence: PMID 7654220, 7829107

7. Transport into the Cytosol from Peroxisome (Carnitine)
   O-Propanoylcarnitine [peroxisome] → O-Propanoylcarnitine [cytosol]
   Evidence: PMID 7654220

8. Transport into the Mitochondria from Cytosol (Carnitine)
   O-Propanoylcarnitine [cytosol] ⇌ O-Propanoylcarnitine [mitochondrion]
   Genes: SLC25A20
   Evidence: PMID 7654220

9. Carnitine O-Aceyltransferase, Mitochondrial, EC 2.3.1.7
   CoA + O-Propanoylcarnitine ⇌ Propanoyl Coenzyme A + L-Carnitine  (mitochondrion)
   Genes: CRAT
   Evidence: PMID 11257506, 3759988

10. Carnitine Transferase, EC 1.1.1.21
   CoA + Eicosanoylcarnitine ⇌ L-Carnitine + Arachidoyl Coenzyme A  (mitochondrion)
   Genes: CPT2

11. Beta Oxidation of Long Chain Fatty Acid, EC 4.2.1.74
   H2O + NAD+ + CoA + FAD + Arachidoyl Coenzyme A → H+ + NADH + Acetyl Coenzyme A + FADH2 + Stearoyl Coenzyme A (N-C18:0 Coenzyme A)  (mitochondrion)
   Genes: ACADS or ACADM
   Note: c20:0 -> c18:0 4 step FAO lumped also includes EC 1.1.1.35, 1.1.1.211, 1.3.3.6, 4.2.1.17, 4.2.1.74 NJ

12. Acetyl Coenzyme A Carboxylase, Beta Isoform, EC 6.4.1.2
   Acetyl Coenzyme A + ATP + Bicarbonate → H+ + ADP + Orthophosphate + Malonyl Coenzyme A  (mitochondrion)
   Genes: ACACB
   Evidence: PMID 10677481
   Note: TDV (9/14/2004)

13. Malonyl Coenzyme A Decarboxylase, Mitochondrial, EC 4.1.1.9
   H+ + Malonyl Coenzyme A → CO2 + Acetyl Coenzyme A  (mitochondrion)
   Genes: MLYCD
   Evidence: PMID 12123667, 12955715
   Note: TDV (9/14/2004) added "m" to denote compartmentalization - NCD

14. Carnitine O-Aceyltransferase, Mitochondrial, EC 2.3.1.7
   CoA + O-Acetylcarnitine ⇌ Acetyl Coenzyme A + L-Carnitine  (mitochondrion)
   Genes: CRAT
   Evidence: PMID 3759988

15. Decanoyl Coenzyme A:Acetyl Coenzyme A C-Acyltransferase, EC 2.3.1.16
   Acetyl Coenzyme A + Decanoyl Coenzyme A (N-C10:0 Coenzyme A) ⇌ CoA + 3-Oxododecanoyl Coenzyme A  (mitochondrion)
   Genes: (ACAA2 and HADHB) or (HADHB and ACAA1)
   Evidence: PMID 1121274, 1679347, 3194209, 6378901, 8241273

16. (S)-3-Hydroxydodecanoyl Coenzyme A:NAD+ Oxidoreductase, EC 1.1.1.35
   NAD+ + (S)-3-Hydroxydodecanoyl Coenzyme A ⇌ H+ + NADH + 3-Oxododecanoyl Coenzyme A  (mitochondrion)
   Genes: HADHA and EHHADH and HADH
   Evidence: PMID 10231530, 10329704, 1550553, 1651711, 7150615, 8188243, 8687463, 9553139

17. Acetyl Coenzyme A C-Acyltransferase, EC 2.3.1.16
   CoA + 3-Oxo-Cis,Cis-5,8-Tetradecadienoyl Coenzyme A ⇌ Acetyl Coenzyme A + Cis,Cis-3,6-Dodecadienoyl Coenzyme A  (mitochondrion)
   Genes: ACAA2 or HADHB or HADHA
   Evidence: PMID 10407780, 7923814, 9568246, 9920399

18. Dodecenoyl Coenzyme A Isomerase, EC 5.3.3.8
   Cis,Cis-3,6-Dodecadienoyl Coenzyme A ⇌ Trans,Cis-Lauro-2,6-Dienoyl Coenzyme A  (mitochondrion)
   Genes: ECI1 or ECI2 or EHHADH
   Evidence: PMID 10407780

19. Acetyl Coenzyme A C-Acyltransferase, EC 2.3.1.16
   CoA + 3-Oxo-Cis-8-Tetradecenoyl Coenzyme A ⇌ Acetyl Coenzyme A + Cis-6-Dodecenoyl Coenzyme A  (mitochondrion)
   Genes: ACAA2 or HADHB or HADHA
   Evidence: PMID 10407780, 7775433

20. Acyl Coenzyme A Oxidase, EC 1.3.3.6
   Oxygen + Cis-6-Dodecenoyl Coenzyme A → Hydrogen Peroxide + Trans,Cis-Lauro-2,6-Dienoyl Coenzyme A  (mitochondrion)
   Genes: ACOX1
   Evidence: PMID 11356164, 7775433

21. C160 Transport into the Mitochondria, EC 2.3.1.21
   CoA + L-Palmitoylcarnitine ⇌ L-Carnitine + Palmitoyl Coenzyme A (N-C16:0 Coenzyme A)  (mitochondrion)
   Genes: CPT2 or CPT1A
   Evidence: PMID 1528846, 1988962

22. Transport of Hexadecenoyl Coenzyme A into Mitochondrial Matrix, EC 2.3.1.21
   CoA + Palmitoleoyl-Carnitine ⇌ L-Carnitine + Palmitoleyl Coenzyme A  (mitochondrion)
   Genes: CPT2

23. C161 Transport into the Mitochondria, EC 2.3.1.21
   CoA + Trans-Hexadec-2-Enoyl Carnitine ⇌ L-Carnitine + Trans-Hexadec-2-Enoyl Coenzyme A  (mitochondrion)
   Genes: CPT2

24. Carnitine O-Stearoyl Transferase, EC 2.3.1.21
   CoA + O-Octadecanoyl-R-Carnitine ⇌ L-Carnitine + Stearoyl Coenzyme A (N-C18:0 Coenzyme A)  (mitochondrion)
   Genes: CPT2
   Evidence: PMID 1528846, 1988962

25. Transport of Octadecenoyl Coenzyme A into Mitochondrial Matrix, EC 2.3.1.21
   CoA + L-Oleoylcarnitine ⇌ L-Carnitine + Octadecenoyl Coenzyme A (N-C18:1 Coenzyme A)  (mitochondrion)
   Genes: CPT2
   Evidence: PMID 1528846, 1988962

26. Carnitine Transferase, EC 2.6.1.1
   CoA + Elaidic carnitine ⇌ L-Carnitine + (2E)-Octadecenoyl Coenzyme A  (mitochondrion)
   Genes: CPT2

27. Carnitine Transferase
   CoA + 6Z,9Z-Octadecadienoylcarnitine ⇌ L-Carnitine + (6Z,9Z)-Octadecadienoyl Coenzyme A  (mitochondrion)
   Genes: CPT2

28. Carnitine Transferase
   CoA + Alpha-Linolenyl Carnitine ⇌ L-Carnitine + Alpha-Linolenoyl Coenzyme A  (mitochondrion)
   Genes: CPT2

29. Carnitine Transferase
   CoA + 9Z,12Z,15Z,18Z,21Z-Tetracosapentaenoylcarnitine ⇌ L-Carnitine + (9Z,12Z,15Z,18Z,21Z)-Tetracosapentaenoyl Coenzyme A  (mitochondrion)
   Genes: CPT2

30. Carnitine Transferase
   CoA + 6Z,9Z,12Z,15Z,18Z-Tetracosapentaenoylcarnitine ⇌ L-Carnitine + Tetracosa-6,9,12,15,18-All-Cis-Pentaenoyl Coenzyme A  (mitochondrion)
   Genes: CPT2

31. Carnitine Transferase
   CoA + Tetradecenoylcarnitine(5) ⇌ L-Carnitine + Myristoyl Coenzyme A  (mitochondrion)
   Genes: CPT2

32. Octanoyl Coenzyme A:L-Carnitine O-Octanoyltransferase, EC 2.3.1.137
   CoA + Octanoyl Carnitine ⇌ L-Carnitine + Octanoyl Coenzyme A (N-C8:0 Coenzyme A)  (mitochondrion)
   Genes: CROT
   Evidence: PMID 1735445, 1988962, 2355017, 6361812, 7892212

33. Active Transport
   Propanoyl Coenzyme A [cytosol] + L-Carnitine [mitochondrion] ⇌ Propanoyl Coenzyme A [mitochondrion] + L-Carnitine [cytosol]
   Evidence: PMID 12133002, 4475632, 5810070

34. Carnitine Transferase, EC 2.3.1.21
   L-Carnitine + Arachidoyl Coenzyme A ⇌ CoA + Eicosanoylcarnitine  (cytosol)
   Genes: CPT1B or CPT1A or CPT1B or CPT1B or CPT1B or CPT1C

35. Transport into the Mitochondria (Carnitine)
   Eicosanoylcarnitine [cytosol] ⇌ Eicosanoylcarnitine [mitochondrion]
   Genes: SLC25A20

36. Production of Palmitoylcarnitine, EC 2.3.1.21
   L-Carnitine + Palmitoyl Coenzyme A (N-C16:0 Coenzyme A) ⇌ CoA + L-Palmitoylcarnitine  (cytosol)
   Genes: CPT1C or CPT1B or CPT1A or CPT1B or CPT1B
   Evidence: PMID 1988962

37. C160 Transport into the Mitochondria
   L-Palmitoylcarnitine [cytosol] ⇌ L-Palmitoylcarnitine [mitochondrion]
   Genes: SLC25A20
   Evidence: PMID 14598172

38. Production of Palmitoleoylcarnitine, EC 2.3.1.21
   L-Carnitine + Palmitoleyl Coenzyme A ⇌ CoA + Palmitoleoyl-Carnitine  (cytosol)
   Genes: CPT1B or CPT1B or CPT1B or CPT1C or CPT1A or CPT1B

39. C161 Transport into the Mitochondria
   Palmitoleoyl-Carnitine [cytosol] ⇌ Palmitoleoyl-Carnitine [mitochondrion]
   Genes: SLC25A20

40. Carnitine O-Palmitoyltransferase, EC 2.3.1.21
   L-Carnitine + Trans-Hexadec-2-Enoyl Coenzyme A ⇌ CoA + Trans-Hexadec-2-Enoyl Carnitine  (cytosol)
   Genes: CPT1C or CPT1B or CPT1B or CPT1B or CPT1A or CPT1B

41. C161 Transport into the Mitochondria
   Trans-Hexadec-2-Enoyl Carnitine [cytosol] ⇌ Trans-Hexadec-2-Enoyl Carnitine [mitochondrion]
   Genes: SLC25A20

42. Carnitine O-Palmitoyltransferase, EC 2.3.1.21
   L-Carnitine + 7Z-Hexadecenoyl Coenzyme A ⇌ CoA + Trans-Hexadec-2-Enoyl Carnitine  (cytosol)
   Genes: CPT1A or CPT1C or CPT1B

43. Production of Stearoylcarnitine, EC 2.3.1.21
   L-Carnitine + Stearoyl Coenzyme A (N-C18:0 Coenzyme A) ⇌ CoA + O-Octadecanoyl-R-Carnitine  (cytosol)
   Genes: CPT1B or CPT1B or CPT1C or CPT1B or CPT1A or CPT1B
   Evidence: PMID 1988962
   Note: TV (see C160CRN)

44. C180 Transport into the Mitochondria
   O-Octadecanoyl-R-Carnitine [cytosol] ⇌ O-Octadecanoyl-R-Carnitine [mitochondrion]
   Genes: SLC25A20
   Evidence: PMID 14598172

45. Transport of Octadecenoyl Coenzyme A into Mitochondrial Matrix, EC 2.3.1.21
   L-Carnitine + Octadecenoyl Coenzyme A (N-C18:1 Coenzyme A) ⇌ CoA + L-Oleoylcarnitine  (cytosol)
   Genes: CPT1C or CPT1B or CPT1A or CPT1B or CPT1B or CPT1B
   Evidence: PMID 1988962

46. C181 Transport into the Mitochondria
   L-Oleoylcarnitine [cytosol] ⇌ L-Oleoylcarnitine [mitochondrion]
   Genes: SLC25A20
   Evidence: PMID 14598172

47. Carnitine C20:4 Transferase, EC 2.3.1.21
   L-Carnitine + Arachidonoyl Coenzyme A ⇌ CoA + C20:4 Carnitine  (cytosol)
   Genes: CPT1A or CPT1B or CPT1B or CPT1B or CPT1B or CPT1C
   Evidence: PMID 1988962

48. Arachidonic Acid Transport into the Mitochondria
   C20:4 Carnitine [cytosol] ⇌ C20:4 Carnitine [mitochondrion]
   Genes: SLC25A20
   Evidence: PMID 14598172
   Note: TDV C20:4 transport

49. Carnitine O-Acetyltransferase, EC 2.3.1.7
   Acetyl Coenzyme A + L-Carnitine ⇌ CoA + O-Acetylcarnitine  (cytosol)
   Genes: CRAT
   Evidence: PMID 11257506, 7829107

50. Carnitine O-Palmitoyltransferase, EC 2.3.1.21
   L-Carnitine + Dihomo-Gamma-Linolenyl Coenzyme A ⇌ CoA + 8Z,11Z,14Z-Eicosatrienoylcarnitine  (cytosol)
   Genes: CPT1B or CPT1B or CPT1B or CPT1C or CPT1A or CPT1B

51. Transport into the Mitochondria (Carnitine)
   8Z,11Z,14Z-Eicosatrienoylcarnitine [cytosol] ⇌ 8Z,11Z,14Z-Eicosatrienoylcarnitine [mitochondrion]
   Genes: SLC25A20

52. Dmnoncoacrncpt1, EC 1.5.99.2
   L-Carnitine + 4,8 Dimethylnonanoyl Coenzyme A ⇌ CoA + 4,8-Dimethylnonanoyl Carnitine  (cytosol)
   Evidence: PMID 9299016, 9819701

53. Carnitine O-Palmitoyltransferase, EC 2.3.1.21
   L-Carnitine + (2E)-Octadecenoyl Coenzyme A ⇌ CoA + Elaidic carnitine  (cytosol)
   Genes: CPT1B or CPT1B or CPT1B or CPT1C or CPT1A or CPT1B

54. Transport of (9E)-Octadecenoylcarnitine, Mitochondrial
   Elaidic carnitine [cytosol] ⇌ Elaidic carnitine [mitochondrion]
   Genes: SLC25A20

55. Carnitine O-Palmitoyltransferase, EC 2.3.1.21
   L-Carnitine + 9E-Octadecenoic Acid ⇌ CoA + Elaidic carnitine  (cytosol)
   Genes: CPT1A or CPT1C or CPT1B

56. Carnitine O-Palmitoyltransferase, EC 2.3.1.21
   L-Carnitine + (6Z,9Z)-Octadecadienoyl Coenzyme A ⇌ CoA + 6Z,9Z-Octadecadienoylcarnitine  (cytosol)
   Genes: CPT1B or CPT1B or CPT1B or CPT1C or CPT1A or CPT1B

57. Transport into the Mitochondria (Carnitine)
   6Z,9Z-Octadecadienoylcarnitine [cytosol] ⇌ 6Z,9Z-Octadecadienoylcarnitine [mitochondrion]
   Genes: SLC25A20

58. Carnitine O-Palmitoyltransferase, EC 2.3.1.21
   L-Carnitine + Alpha-Linolenoyl Coenzyme A ⇌ CoA + Alpha-Linolenyl Carnitine  (cytosol)
   Genes: CPT1B or CPT1B or CPT1B or CPT1C or CPT1A or CPT1B

59. Transport into the Mitochondria (Carnitine)
   Alpha-Linolenyl Carnitine [cytosol] ⇌ Alpha-Linolenyl Carnitine [mitochondrion]
   Genes: SLC25A20

60. Carnitine O-Palmitoyltransferase, EC 2.3.1.21
   L-Carnitine + Gamma-Linolenoyl Coenzyme A ⇌ CoA + Gamma-Linolenoylcarnitine  (cytosol)
   Genes: CPT1B or CPT1B or CPT1B or CPT1C or CPT1A or CPT1B

61. Transport into the Mitochondria (Carnitine)
   Gamma-Linolenoylcarnitine [cytosol] ⇌ Gamma-Linolenoylcarnitine [mitochondrion]
   Genes: SLC25A20

62. Carnitine O-Palmitoyltransferase, EC 2.3.1.21
   L-Carnitine + (9Z,12Z,15Z,18Z,21Z)-Tetracosapentaenoyl Coenzyme A ⇌ CoA + 9Z,12Z,15Z,18Z,21Z-Tetracosapentaenoylcarnitine  (cytosol)
   Genes: CPT1B or CPT1B or CPT1B or CPT1C or CPT1A or CPT1B

63. Transport into the Mitochondria (Carnitine)
   9Z,12Z,15Z,18Z,21Z-Tetracosapentaenoylcarnitine [cytosol] ⇌ 9Z,12Z,15Z,18Z,21Z-Tetracosapentaenoylcarnitine [mitochondrion]
   Genes: SLC25A20

64. Carnitine O-Palmitoyltransferase, EC 2.3.1.21
   L-Carnitine + Tetracosa-6,9,12,15,18-All-Cis-Pentaenoyl Coenzyme A ⇌ CoA + 6Z,9Z,12Z,15Z,18Z-Tetracosapentaenoylcarnitine  (cytosol)
   Genes: CPT1B or CPT1B or CPT1B or CPT1C or CPT1A or CPT1B

65. Transport into the Mitochondria (Carnitine)
   6Z,9Z,12Z,15Z,18Z-Tetracosapentaenoylcarnitine [cytosol] ⇌ 6Z,9Z,12Z,15Z,18Z-Tetracosapentaenoylcarnitine [mitochondrion]
   Genes: SLC25A20

66. Facilitated Diffusion
   Butanoyl Coenzyme A [mitochondrion] + L-Carnitine [cytosol] ⇌ L-Carnitine [mitochondrion] + Butanoyl Coenzyme A [cytosol]
   Evidence: PMID 14598172, 6361812, 8132483

67. Production of Butyrylcarnitine
   L-Carnitine + Butanoyl Coenzyme A ⇌ CoA + Butyryl Carnitine  (cytosol)
   Genes: CPT1A or CPT1B or CPT1C
   Evidence: PMID 20591710, 18175080

68. Transport of Butyryl Carnitine in the Mitochondrial Matrix for Final Hydrolysis
   CoA + Butyryl Carnitine ⇌ Butanoyl Coenzyme A + L-Carnitine  (mitochondrion)
   Genes: CPT2
   Note: CPT-2 reaction

69. Fatty Acid Beta Oxidation (C4->C2), Mitochondrial
   H2O + NAD+ + CoA + FAD + Butanoyl Coenzyme A → H+ + NADH + 2 Acetyl Coenzyme A + FADH2  (mitochondrion)
   Genes: ACADS and ECHS1 and HADH and ACAA2
   Evidence: PMID 20195903, 20490924

70. Production of Myristoylcarnitine
   L-Carnitine + Myristoyl Coenzyme A ⇌ CoA + Tetradecenoylcarnitine(5)  (cytosol)
   Genes: CPT1A or CPT1B or CPT1C
   Evidence: PMID 19137688, 15653102, 12403251

71. Transport into the Mitochondria (Carnitine)
   Tetradecenoylcarnitine(5) [cytosol] ⇌ Tetradecenoylcarnitine(5) [mitochondrion]
   Genes: SLC25A20

72. Carnitine O-Palmitoyltransferase, EC 2.3.1.21
   2 H+ + L-Carnitine + 9E-Tetradecenoyl Coenzyme A ⇌ CoA + Tetradecenoylcarnitine(5)  (cytosol)
   Genes: CPT1A or CPT1C or CPT1B

73. Production of Propionylcarnitine
   Propanoyl Coenzyme A + L-Carnitine ⇌ CoA + O-Propanoylcarnitine  (cytosol)
   Genes: CPT1A or CPT1B or CPT1C
   Evidence: PMID 20056909

74. Production of Hexanoylcarnitine
   L-Carnitine + Hexanoyl Coenzyme A (N-C6:0Coenzyme A) ⇌ CoA + Hexanoyl Carnitine  (cytosol)
   Genes: CPT1A or CPT1B or CPT1C
   Evidence: PMID 8214594, 8496747, 8491807

75. Production of Octanoylcarnitine
   L-Carnitine + Octanoyl Coenzyme A (N-C8:0 Coenzyme A) ⇌ CoA + Octanoyl Carnitine  (cytosol)
   Genes: CPT1A or CPT1B or CPT1C
   Evidence: PMID 21083904, 20413428

76. Carnitine O-Palmitoyltransferase, EC 2.3.1.21
   CoA + Dodecanoylcarnitine ⇌ L-Carnitine + Lauroyl Coenzyme A  (cytosol)
   Genes: CPT1A or CPT1C or CPT1B

77. Carnitine O-Palmitoyltransferase, EC 2.3.1.21
   CoA + Tetradecanoylcarnitine ⇌ L-Carnitine + Myristoyl Coenzyme A  (cytosol)
   Genes: CPT1A or CPT1C or CPT1B

78. Carnitine O-Palmitoyltransferase, EC 2.3.1.21
   CoA + Docosanoylcarnitine ⇌ L-Carnitine + Docosanoyl Coenzyme A  (cytosol)
   Genes: CPT1A or CPT1C or CPT1B

79. Carnitine O-Palmitoyltransferase, EC 2.3.1.21
   CoA + Octadecatrienoylcarnitine ⇌ L-Carnitine + Alpha-Linolenoyl Coenzyme A  (cytosol)
   Genes: CPT1A or CPT1C or CPT1B

80. Beta Oxidation of Med/Long Chain Fatty Acid, EC 1.3.99.3
   3 H2O + 3 NAD+ + 3 CoA + 3 FAD + Octanoyl Coenzyme A (N-C8:0 Coenzyme A) → 3 H+ + 3 NADH + 4 Acetyl Coenzyme A + 3 FADH2  (mitochondrion)
   Genes: ACADS or ACADM
   Evidence: PMID 2565344, 3035565
   Note: TDV (9/7/2004) Other enzymes: 1.3.3.6, 4.2.1.74, 4.2.1.17, 1.1.1.35, 1.1.1.211

81. Fatty Acid Beta Oxidation (C8->C6), Mitochondrial
   H2O + NAD+ + CoA + FAD + Octanoyl Coenzyme A (N-C8:0 Coenzyme A) → H+ + NADH + Acetyl Coenzyme A + FADH2 + Hexanoyl Coenzyme A (N-C6:0Coenzyme A)  (mitochondrion)
   Genes: ACADM and ECHS1 and HADH and ACAA2
   Evidence: PMID 20195903, 20490924

82. Trans-Hex-2-Enoyl Coenzyme A Reductase, EC 1.3.1.38
   H+ + NADPH + Trans-Hex-2-Enoyl Coenzyme A ⇌ NADP+ + Hexanoyl Coenzyme A (N-C6:0Coenzyme A)  (mitochondrion)
   Genes: PECR or MECR
   Evidence: PMID 12654921

83. Acyl-CoA Oxidase, EC 1.3.3.6
   Ubiquinone-10 + Hexanoyl Coenzyme A (N-C6:0Coenzyme A) → Ubiquinol-10 + Trans-Hex-2-Enoyl Coenzyme A  (mitochondrion)
   Genes: ACOX3 or ACOX1
   Evidence: PMID 17603022, 1774065, 3597357, 6240978, 7876265

84. Fatty Acid Beta Oxidation (C6:1->C4:0), Mitochondrial
   H2O + NAD+ + CoA + Trans-Hex-2-Enoyl Coenzyme A → H+ + NADH + Acetyl Coenzyme A + Butanoyl Coenzyme A  (mitochondrion)
   Genes: ECHS1 and HADH and ACAA2
   Evidence: PMID 20195903, 20490924

85. Fatty Acid Beta Oxidation (C6->C4), Mitochondrial
   H2O + NAD+ + CoA + FAD + Hexanoyl Coenzyme A (N-C6:0Coenzyme A) → H+ + NADH + Acetyl Coenzyme A + FADH2 + Butanoyl Coenzyme A  (mitochondrion)
   Genes: ACADM and ECHS1 and HADH and ACAA2
   Evidence: PMID 20195903, 20490924

86. 2-Methyl-Branched-Chain-Enoyl Coenzyme A Reductase, EC 1.3.8.5
   FAD + Hexanoyl Coenzyme A (N-C6:0Coenzyme A) → FADH2 + Trans-Hex-2-Enoyl Coenzyme A  (mitochondrion)
   Genes: ACADSB
   Evidence: PMID 13295225, 3597357

87. Enoyl Coenzyme A Hydratase, EC 4.2.1.17, 1.1.1.35, 1.1.1.211, 1.3.8.7, 1.3.8.8, 1.3.8.9, 2.3.1.16
   8 H2O + 8 NAD+ + 8 CoA + 6 FAD + (6Z,9Z)-Octadecadienoyl Coenzyme A → 8 H+ + 8 NADH + 9 Acetyl Coenzyme A + 6 FADH2  (mitochondrion)
   Genes: ACAA1 or HSD17B10 or ACADVL or HADHA or ACADL or ACADM or ECHS1 or HADHB or HADH or ACAA2 or ACAD9

88. Enoyl Coenzyme A Hydratase, EC 4.2.1.17
   H2O + (2E)-Octadecenoyl Coenzyme A → 3-Hydroxyoctadecanoyl Coenzyme A  (mitochondrion)
   Genes: HADHA or ECHS1

89. 3-Hydroxyacyl Coenzyme A Dehydrogenase, EC 1.1.1.35, 1.1.1.211
   NAD+ + 3-Hydroxyoctadecanoyl Coenzyme A → H+ + NADH + 3-Oxooctadecanoyl Coenzyme A  (mitochondrion)
   Genes: HSD17B10 or HADHA or HADH

90. Acetyl Coenzyme A C-Acyltransferase, EC 2.3.1.16, 1.1.1.211
   CoA + 3-Oxooctadecanoyl Coenzyme A → Acetyl Coenzyme A + Palmitoyl Coenzyme A (N-C16:0 Coenzyme A)  (mitochondrion)
   Genes: HADHA or HADHB or ACAA2

91. Beta Oxidation of Long Chain Fatty Acid, EC 1.3.99.3
   7 H2O + 7 NAD+ + 7 CoA + 7 FAD + Palmitoyl Coenzyme A (N-C16:0 Coenzyme A) → 7 H+ + 7 NADH + 8 Acetyl Coenzyme A + 7 FADH2  (mitochondrion)
   Genes: ACADM or ACADS
   Evidence: PMID 2565344, 3035565
   Note: TV Other enzymes: 1.3.3.6, 4.2.1.74, 4.2.1.17, 1.1.1.35, 1.1.1.211

92. Trans-Hexadec-2-Enoyl Coenzyme A Reductase, EC 1.3.1.38
   NADP+ + Palmitoyl Coenzyme A (N-C16:0 Coenzyme A) ⇌ H+ + NADPH + Trans-Hexadec-2-Enoyl Coenzyme A  (mitochondrion)
   Genes: PECR or MECR
   Evidence: PMID 12654921

93. Beta Oxidation Fatty Acid, EC 4.2.1.74
   4 H2O + 4 NAD+ + 4 CoA + 3 FAD + Trans-Hexadec-2-Enoyl Coenzyme A → 4 H+ + 4 NADH + 4 Acetyl Coenzyme A + 3 FADH2 + Octanoyl Coenzyme A (N-C8:0 Coenzyme A)  (mitochondrion)
   Genes: ACADM or ACADS
   Note: _4 rounds of beta ox, 1 loss of degree of unsat -> only 3 fad oxidized c16:1 -> c8:0 4 step FAO lumped for 2 rounds  also includes EC 1.1.1.35, 1.1.1.211, 1.3.3.6, 4.2.1.17, 4.2.1.74 NJ

94. Palmitoyl Coenzyme A:Oxygen 2-Oxidoreductase, EC 1.3.99.3
   Palmitoyl Coenzyme A (N-C16:0 Coenzyme A) + Ubiquinone-10 → Trans-Hexadec-2-Enoyl Coenzyme A + Ubiquinol-10  (mitochondrion)
   Genes: ACADVL or ACOX3 or ACADL or ACADM or ACOX1
   Evidence: PMID 17603022, 1774065, 3597357, 6240978, 7876265

95. Fatty Acid Beta Oxidation (C16->C14), Mitochondrial
   H2O + NAD+ + CoA + FAD + Palmitoyl Coenzyme A (N-C16:0 Coenzyme A) → H+ + NADH + Acetyl Coenzyme A + FADH2 + Myristoyl Coenzyme A  (mitochondrion)
   Genes: ACADVL and HADHA and HADHB
   Evidence: PMID 20195903, 20490924
   Note: mitochondrial beta oxidation

96. Medium-Chain Acyl Coenzyme A Dehydrogenase, EC 1.3.8.7, 1.3.8.8, 1.3.8.9, 1.3.99.-
   FAD + Palmitoyl Coenzyme A (N-C16:0 Coenzyme A) → FADH2 + Trans-Hexadec-2-Enoyl Coenzyme A  (mitochondrion)
   Genes: ACADVL or ACADL or ACADM or ACAD9
   Evidence: PMID 13295225, 1540149

97. Beta Oxidation Fatty Acid, EC 4.2.1.74
   5 H2O + 5 NAD+ + 5 CoA + 4 FAD + Octadecenoyl Coenzyme A (N-C18:1 Coenzyme A) → 5 H+ + 5 NADH + 5 Acetyl Coenzyme A + 4 FADH2 + Octanoyl Coenzyme A (N-C8:0 Coenzyme A)  (mitochondrion)
   Genes: ACADM or ACADS
   Note: _5 rounds of beta ox, 1 loss of degree of unsat -> 4 fad oxidized c18:1 -> c8:0 4 step FAO lumped for 2 rounds  also includes EC 1.1.1.35, 1.1.1.211, 1.3.3.6, 4.2.1.17, 4.2.1.74 NJ

98. Beta Oxidation of Long Chain Fatty Acid, EC 1.3.99.3
   H2O + NAD+ + CoA + FAD + Stearoyl Coenzyme A (N-C18:0 Coenzyme A) → H+ + NADH + Acetyl Coenzyme A + FADH2 + Palmitoyl Coenzyme A (N-C16:0 Coenzyme A)  (mitochondrion)
   Genes: ACADM or ACADM or ACADS or ACADS
   Evidence: PMID 2565344, 3035565
   Note: TV Other enzymes: 1.3.3.6, 4.2.1.74, 4.2.1.17, 1.1.1.35, 1.1.1.211

99. Medium-Chain Acyl Coenzyme A Dehydrogenase, EC 1.3.8.7, 1.3.8.8, 1.3.8.9, 1.3.99.-
   FAD + Stearoyl Coenzyme A (N-C18:0 Coenzyme A) → FADH2 + (2E)-Octadecenoyl Coenzyme A  (mitochondrion)
   Genes: ACADVL or ACADL or ACADM or ACAD9

100. Beta Oxidation Fatty Acid, EC 4.2.1.74
   4 H2O + 4 NAD+ + 4 CoA + 3 FAD + Palmitoleyl Coenzyme A → 4 H+ + 4 NADH + 4 Acetyl Coenzyme A + 3 FADH2 + Octanoyl Coenzyme A (N-C8:0 Coenzyme A)  (mitochondrion)
   Genes: ACADS or ACADM
   Note: _4 rounds of beta ox, 1 loss of degree of unsat -> only 3 fad oxidized c16:1 -> c8:0 4 step FAO lumped for 2 rounds  also includes EC 1.1.1.35, 1.1.1.211, 1.3.3.6, 4.2.1.17, 4.2.1.74 NJ

101. Carnitine O-Acetyltransferase, Endolasmic Reticulum, EC 2.3.1.7
   Acetyl Coenzyme A + L-Carnitine ⇌ CoA + O-Acetylcarnitine  (endoplasmic reticulum)
   Genes: CRAT
   Evidence: PMID 11257506, 3759988

102. Transport of 8Z,11Z,14Z,17Z-Eicosatetraenoylcarnitine, Mitochondrial
   8Z,11Z,14Z,17Z-Eicosatetraenoylcarnitine [cytosol] ⇌ 8Z,11Z,14Z,17Z-Eicosatetraenoylcarnitine [mitochondrion]
   Genes: SLC25A20

103. C181 Fatty Acid Activation, EC 6.2.1.3
   ATP + CoA + Octadecenoate (N-C18:1) → AMP + Diphosphate + Octadecenoyl Coenzyme A (N-C18:1 Coenzyme A)  (cytosol)
   Genes: ACSL1 or ACSL3 or ACSL3 or ACSL4 or ACSBG2
   Note: TV catalyzed by acyl-CoA synthetases

104. Fatty-Acid- Coenzyme A Ligase (Octanoate), EC 6.2.1.2
   ATP + CoA + Octanoate (N-C8:0) → AMP + Diphosphate + Octanoyl Coenzyme A (N-C8:0 Coenzyme A)  (cytosol)
   Genes: ACSL3 or ACSL3
   Note: JLR Also 6.2.1.3

105. Beta Oxidation of Long Chain Fatty Acid, EC 4.2.1.74
   2 NAD+ + 2 CoA + Tetracosanoyl Coenzyme A + 2 Oxygen + 2 H2O → 2 H+ + 2 NADH + 2 Acetyl Coenzyme A + 2 Hydrogen Peroxide + Arachidoyl Coenzyme A  (peroxisome)
   Genes: (ACOX1 and HSD17B4 and ACAA1) or (ACAA1 and ACOX1 and EHHADH) or (ACOX1 and ACAA1 and EHHADH) or (HSD17B4 and ACAA1 and ACOX1)
   Note: peroxisomal (very long chain FA) - in peroxisome, no fad, 1ste set of beta-ox is by acyl-coa oxidase (passes electrons directly to o2 -> h2o2) c24:0 -> c20:0 4 step FAO lumped for 2 rounds  also includes EC 1.1.1.35, 1.1.1.211, 1.3.3.6, 4.2.1.17, 4.2.1.74 NJ

106. Carnitine O-Acetyltransferase, Reverse Direction, Peroxisomal, EC 2.3.1.7
   Acetyl Coenzyme A + L-Carnitine ⇌ CoA + O-Acetylcarnitine  (peroxisome)
   Genes: CRAT
   Evidence: PMID 7829107

107. Beta Oxidation of Long Chain Fatty Acid, EC 4.2.1.74
   NAD+ + CoA + Oxygen + H2O + Arachidoyl Coenzyme A → H+ + NADH + Acetyl Coenzyme A + Hydrogen Peroxide + Stearoyl Coenzyme A (N-C18:0 Coenzyme A)  (peroxisome)
   Genes: (HSD17B4 and ACAA1 and ACOX1) or (ACOX1 and ACAA1 and EHHADH) or (ACOX1 and HSD17B4 and ACAA1) or (ACAA1 and ACOX1 and EHHADH)
   Note: peroxisomal (very long chain FA) - in peroxisome, no fad, 1ste set of beta-ox is by acyl-coa oxidase (passes electrons directly to o2 -> h2o2) c20:0 -> c18:0 4 step FAO lumped also includes EC 1.1.1.35, 1.1.1.211, 1.3.3.6, 4.2.1.17, 4.2.1.74 NJ

108. Heptadecanoate Transport into the Mitochondria
   Heptadecanoylcarnitine [cytosol] ⇌ Heptadecanoylcarnitine [mitochondrion]
   Genes: SLC25A20
   Evidence: PMID 14598172

109. Transport into the Mitochondria (Carnitine)
   Linoleyl Carnitine [cytosol] ⇌ Linoleyl Carnitine [mitochondrion]
   Genes: SLC25A20

110. Pentadecanoate Transport into the Mitochondria
   Pentadecanoylcarnitine [cytosol] ⇌ Pentadecanoylcarnitine [mitochondrion]
   Genes: SLC25A20
   Evidence: PMID 14598172

111. Transport into the Mitochondria (Carnitine)
   6Z,9Z,12Z,15Z-Octadecatetraenoylcarnitine [cytosol] ⇌ 6Z,9Z,12Z,15Z-Octadecatetraenoylcarnitine [mitochondrion]
   Genes: SLC25A20

112. Transport into the Mitochondria (Carnitine)
   5Z,8Z,11Z,14Z,17Z-Eicosapentaenoylcarnitine [cytosol] ⇌ 5Z,8Z,11Z,14Z,17Z-Eicosapentaenoylcarnitine [mitochondrion]
   Genes: SLC25A20

113. Palmitoyl Coenzyme A Hydrolase, EC 3.1.2.22
   H+ + CoA + Arachidonate → H2O + Arachidonoyl Coenzyme A  (peroxisome)
   Genes: ACOT7 or ACOT2 or PPT1 or ACOT4 or ACOT1 or PPT2
   Evidence: PMID 10092594, 6151837

114. Palmitoyl Coenzyme A:L-Carnitine O-Palmitoyltransferase, EC 2.3.1.21
   Arachidonoyl Coenzyme A + L-Carnitine → CoA + C20:4 Carnitine  (peroxisome)
   Genes: CPT1A and CPT2
   Evidence: PMID 1735445, 1988962, 2355017, 6361812, 7892212

115. Palmitoyl Coenzyme A:L-Carnitine O-Palmitoyltransferase, EC 2.3.1.21
   Palmitoyl Coenzyme A (N-C16:0 Coenzyme A) + L-Carnitine ⇌ CoA + L-Palmitoylcarnitine  (peroxisome)
   Genes: CPT1A and CPT2
   Evidence: PMID 1735445, 1988962, 2355017, 6361812, 7892212

116. Octanoyl Coenzyme A:L-Carnitine O-Octanoyltransferase, EC 2.3.1.137
   Octanoyl Coenzyme A (N-C8:0 Coenzyme A) + L-Carnitine → CoA + Octanoyl Carnitine  (peroxisome)
   Genes: CROT
   Evidence: PMID 1735445, 1988962, 2355017, 6361812, 7892212

117. Trans-Dodec-2-Enoyl Coenzyme A Reductase, EC 1.3.1.38
   NADP+ + Lauroyl Coenzyme A ⇌ H+ + NADPH + Trans-Dodec-2-Enoyl Coenzyme A  (mitochondrion)
   Genes: PECR or MECR
   Evidence: PMID 12654921

118. (S)-3-Hydroxydodecanoyl Coenzyme A Hydro-Lyase, EC 4.2.1.17
   (S)-3-Hydroxydodecanoyl Coenzyme A ⇌ H2O + Trans-Dodec-2-Enoyl Coenzyme A  (mitochondrion)
   Genes: HADHA and EHHADH and ECHS1
   Evidence: PMID 8012501, 8188243

119. (S)-3-Hydroxyhexadecanoyl Coenzyme A:NAD+ Oxidoreductase, EC 1.1.1.35
   NAD+ + 3S-Hydroxyhexadecanoyl Coenzyme A → H+ + NADH + 3-Oxopalmitoyl Coenzyme A  (mitochondrion)
   Genes: HADHA and EHHADH and HADH
   Evidence: PMID 10231530, 10329704, 1550553, 1651711, 7150615, 8188243, 8687463, 9553139

120. Myristoyl Coenzyme A:Acetylcoa C-Myristoyltransferase, EC 2.3.1.16
   CoA + 3-Oxopalmitoyl Coenzyme A → Acetyl Coenzyme A + Myristoyl Coenzyme A  (mitochondrion)
   Genes: (ACAA2 and HADHB) or (HADHB and ACAA1)
   Evidence: PMID 10706581, 1121274, 1679347, 3194209, 6378901, 8241273

121. Trans-Dec-2-Enoyl Coenzyme A Reductase, EC 1.3.1.38
   NADP+ + Decanoyl Coenzyme A (N-C10:0 Coenzyme A) ⇌ H+ + NADPH + Trans-Dec-2-Enoyl Coenzyme A  (mitochondrion)
   Genes: PECR or MECR
   Evidence: PMID 12654921

122. (S)-Hydroxydecanoyl Coenzyme A Hydro-Lyase, EC 4.2.1.17
   (S)-3-Hydroxydecanoyl Coenzyme A ⇌ H2O + Trans-Dec-2-Enoyl Coenzyme A  (mitochondrion)
   Genes: HADHA and EHHADH and ECHS1
   Evidence: PMID 8012501, 8188243

123. Fatty Acid Beta Oxidation (C10:1->C8), Mitochondrial
   H2O + NAD+ + CoA + Trans-Dec-2-Enoyl Coenzyme A → H+ + NADH + Acetyl Coenzyme A + Octanoyl Coenzyme A (N-C8:0 Coenzyme A)  (mitochondrion)
   Genes: ECHS1 and HADH and ACAA2
   Evidence: PMID 20195903, 20490924

124. Acyl-CoA Oxidase, EC 1.3.3.6
   Ubiquinone-10 + Lauroyl Coenzyme A → Ubiquinol-10 + Trans-Dodec-2-Enoyl Coenzyme A  (mitochondrion)
   Genes: ACOX3 or ACOX1
   Evidence: PMID 17603022, 1774065, 3597357, 6240978, 7876265

125. Acyl-CoA Oxidase, EC 1.3.3.6
   Ubiquinone-10 + Decanoyl Coenzyme A (N-C10:0 Coenzyme A) → Ubiquinol-10 + Trans-Dec-2-Enoyl Coenzyme A  (mitochondrion)
   Genes: ACOX3 or ACOX1
   Evidence: PMID 17603022, 1774065, 3597357, 6240978, 7876265

126. RE1518M, EC 1.3.99.13
   FAD + Cis,Cis-Myristo-5,8-Dienoyl Coenzyme A ⇌ FADH2 + Trans-2-Cis,Cis-5,8-Tetradecatrienoyl Coenzyme A  (mitochondrion)
   Genes: ACADL or ACOX1
   Evidence: PMID 10407780, 11356167, 8973539

127. Enoyl Coenzyme A Hydratase, EC 4.2.1.17
   H2O + Trans-2-Cis,Cis-5,8-Tetradecatrienoyl Coenzyme A ⇌ 3(S)-Hydroxy-5Z,8Z-Tetradecadienoyl Coenzyme A  (mitochondrion)
   Genes: ECHS1 or HADHA or EHHADH or HADHB
   Evidence: PMID 10407780, 7923814, 9568246, 9920399

128. 3-Hydroxyacyl Coenzyme A Dehydrogenase, EC 1.1.1.35
   NAD+ + 3(S)-Hydroxy-5Z,8Z-Tetradecadienoyl Coenzyme A ⇌ H+ + NADH + 3-Oxo-Cis,Cis-5,8-Tetradecadienoyl Coenzyme A  (mitochondrion)
   Genes: HSD17B4 or EHHADH or HADH or HSD17B10
   Evidence: PMID 11451959

129. Dodecenoyl Coenzyme A Isomerase, EC 5.3.3.8
   Trans-2-Cis,Cis-5,8-Tetradecatrienoyl Coenzyme A ⇌ (3E,5Z,8Z)-Tetradecatrienoyl Coenzyme A  (mitochondrion)
   Genes: ECI1 or ECI2 or EHHADH
   Evidence: PMID 10407780, 7775433

130. RE3000M, EC 2.3.1.16
   (3E,5Z,8Z)-Tetradecatrienoyl Coenzyme A ⇌ Trans-2-Cis,Cis-4,8-Tetradecatrienoyl Coenzyme A  (mitochondrion)
   Genes: ECH1
   Evidence: PMID 10407780, 7775433

131. 2,4-Dienoyl Coenzyme A Reductase (NADPH), EC 1.3.1.34
   H+ + NADPH + Trans-2-Cis,Cis-4,8-Tetradecatrienoyl Coenzyme A ⇌ NADP+ + Trans-3-Cis-8-Tetradecadienoyl Coenzyme A  (mitochondrion)
   Genes: DECR1
   Evidence: PMID 10407780, 7775433

132. Dodecenoyl Coenzyme A Isomerase, EC 5.3.3.8
   Trans-2-Cis-8-Tetradecadienoyl Coenzyme A ⇌ Trans-3-Cis-8-Tetradecadienoyl Coenzyme A  (mitochondrion)
   Genes: ECI1 or ECI2 or EHHADH
   Evidence: PMID 10407780, 7775433

133. RE1519X, EC 1.3.99.13
   FAD + 4-Decenoyl Coenzyme A ⇌ FADH2 + 2,4-Decadienoyl Coenzyme A  (peroxisome)
   Genes: ACOX1 or ACOX3
   Evidence: PMID 10407780, 11356167, 8973539

134. Acyl Coenzyme A Oxidase, EC 1.3.3.6
   Oxygen + Cis,Cis-Myristo-5,8-Dienoyl Coenzyme A → Hydrogen Peroxide + Trans-2-Cis,Cis-5,8-Tetradecatrienoyl Coenzyme A  (mitochondrion)
   Genes: ACOX1
   Evidence: PMID 10407780, 7775433

135. Enoyl Coenzyme A Hydratase, EC 4.2.1.17
   H2O + Trans-2-Cis-8-Tetradecadienoyl Coenzyme A ⇌ (3S)-3-Hydroxy-Cis-8-Tetradecenoyl Coenzyme A  (mitochondrion)
   Genes: ECHS1 or HADHA or EHHADH or HADHB
   Evidence: PMID 10407780, 7775433

136. 3-Hydroxyacyl Coenzyme A Dehydrogenase, EC 1.1.1.35
   NAD+ + (3S)-3-Hydroxy-Cis-8-Tetradecenoyl Coenzyme A ⇌ H+ + NADH + 3-Oxo-Cis-8-Tetradecenoyl Coenzyme A  (mitochondrion)
   Genes: HSD17B4 or EHHADH or HADH or HSD17B10
   Evidence: PMID 10407780, 7775433

137. Transport of Docosanoic Acid by Diffusion
   Docosanoic Acid [cytosol] ⇌ Docosanoic Acid [endoplasmic reticulum]
   Evidence: PMID 10331655, 11478365
   Note: free fatty acids transported by simple diffusion, fatty acid transport proteins may be involved. Depends on the physiological concentration of these fatty acids.

138. Fatty Acid Beta Oxidation (C10->Ohc10), Mitochondrial
   H2O + FAD + Decanoyl Coenzyme A (N-C10:0 Coenzyme A) → FADH2 + (S)-3-Hydroxydecanoyl Coenzyme A  (mitochondrion)
   Genes: ACADM and ECHS1
   Evidence: PMID 1730577, 1912723, 7318031

139. Fatty Acid Beta Oxidation (C12->Ohc12), Mitochondrial
   H2O + FAD + Lauroyl Coenzyme A → FADH2 + (S)-3-Hydroxydodecanoyl Coenzyme A  (mitochondrion)
   Genes: ACADM and ECHS1
   Evidence: PMID 1730577

140. Palmitoyl Coenzyme A Hydrolase, EC 3.1.2.2
   H2O + 9E-Tetradecenoyl Coenzyme A → H+ + CoA + 9E-Tetradecenoic Acid (N-C14:1)  (cytosol)
   Genes: ACOT7 or ACOT2 or BAAT or ACOT4 or ACOT1 or ACOT6 or LOC344967

141. Palmitoyl Coenzyme A Hydrolase, EC 3.1.2.2
   H2O + Palmitoleyl Coenzyme A → H+ + CoA + Hexadecenoate (N-C16:1)  (cytosol)
   Genes: ACOT7 or ACOT2 or BAAT or ACOT4 or ACOT1 or ACOT6 or LOC344967

142. Long-Chain-Fatty-Acid---Coa Ligase, EC 6.2.1.3
   ATP + CoA + Hexadecenoate (N-C16:1) → AMP + Diphosphate + Trans-Hexadec-2-Enoyl Coenzyme A  (cytosol)
   Genes: ACSL4 or ACSL3 or ACSBG2 or SLC27A2 or ACSL1 or ACSL6 or ACSL5
   Evidence: PMID 8584017

143. Palmitoyl Coenzyme A Hydrolase, EC 3.1.2.2
   H2O + 11Z-Octadecenoyl Coenzyme A → H+ + CoA + Vaccenic Acid  (cytosol)
   Genes: ACOT7 or ACOT2 or BAAT or ACOT4 or ACOT1 or ACOT6 or LOC344967

144. Palmitoyl Coenzyme A Hydrolase, EC 3.1.2.2
   H2O + (6Z,9Z)-Octadecadienoyl Coenzyme A → H+ + CoA + Linoelaidic Acid (All Trans C18:2)  (cytosol)
   Genes: ACOT7 or ACOT2 or BAAT or ACOT4 or ACOT1 or ACOT6 or LOC344967

145. Acyl Coenzyme A Oxidase, EC 1.3.3.6
   Oxygen + Docosanoyl Coenzyme A → Hydrogen Peroxide + (2E)-Docosenoyl Coenzyme A  (peroxisome)
   Genes: ACOX3 or ACOX1

146. Enoyl Coenzyme A Hydratase, EC 4.2.1.17
   H2O + (2E)-Docosenoyl Coenzyme A → 3-Hydroxydocosanoyl Coenzyme A  (peroxisome)
   Genes: EHHADH

147. 3-Hydroxyacyl Coenzyme A Dehydrogenase, EC 1.1.1.35, 1.1.1.211
   NAD+ + 3-Hydroxydocosanoyl Coenzyme A → H+ + NADH + 3-Oxodocosanoyl Coenzyme A  (peroxisome)
   Genes: EHHADH or HSD17B4

148. Acetyl Coenzyme A C-Acyltransferase, EC 2.3.1.16
   CoA + 3-Oxodocosanoyl Coenzyme A → Acetyl Coenzyme A + Arachidoyl Coenzyme A  (peroxisome)
   Genes: ACAA1 or MYO5B

149. Medium-Chain Acyl Coenzyme A Dehydrogenase, EC 1.3.8.7, 1.3.8.8, 1.3.8.9, 1.3.99.-
   FAD + Docosanoyl Coenzyme A → FADH2 + (2E)-Docosenoyl Coenzyme A  (mitochondrion)
   Genes: ACADVL or ACADL or ACADM or ACAD9

150. Enoyl Coenzyme A Hydratase, EC 4.2.1.17
   H2O + (2E)-Docosenoyl Coenzyme A → 3-Hydroxydocosanoyl Coenzyme A  (mitochondrion)
   Genes: HADHA or ECHS1

151. 3-Hydroxyacyl Coenzyme A Dehydrogenase, EC 1.1.1.35, 1.1.1.211
   NAD+ + 3-Hydroxydocosanoyl Coenzyme A → H+ + NADH + 3-Oxodocosanoyl Coenzyme A  (mitochondrion)
   Genes: HSD17B10 or HADHA or HADH

152. Acetyl Coenzyme A C-Acyltransferase, EC 2.3.1.16, 1.1.1.211
   CoA + 3-Oxodocosanoyl Coenzyme A → Acetyl Coenzyme A + Arachidoyl Coenzyme A  (mitochondrion)
   Genes: HADHA or HADHB or ACAA2

153. Medium-Chain Acyl Coenzyme A Dehydrogenase, EC 1.3.8.7, 1.3.8.8, 1.3.8.9, 1.3.99.-
   FAD + Lauroyl Coenzyme A → FADH2 + Trans-Dodec-2-Enoyl Coenzyme A  (mitochondrion)
   Genes: ACADVL or ACADL or ACADM or ACAD9
   Evidence: PMID 13295225, 1540149

154. Medium-Chain Acyl Coenzyme A Dehydrogenase, EC 1.3.8.7, 1.3.99.-
   FAD + Decanoyl Coenzyme A (N-C10:0 Coenzyme A) → FADH2 + Trans-Dec-2-Enoyl Coenzyme A  (mitochondrion)
   Genes: ACADM or ACAD9
   Evidence: PMID 13295225, 3597357

155. Acyl Coenzyme A Oxidase, EC 1.3.3.6
   4-Decenoyl Coenzyme A → 2 H+ + 2,4-Decadienoyl Coenzyme A  (peroxisome)
   Genes: ACOX3 or ACOX1
   Evidence: PMID 8973539, 10407780, 11356167

156. Enoyl Coenzyme A Hydratase, EC 4.2.1.17, 1.1.1.35, 1.1.1.211, 1.3.8.7, 1.3.8.8, 1.3.8.9, 2.3.1.16
   8 H2O + 8 NAD+ + 8 CoA + 7 FAD + 13Z-Octadecenoyl Coenzyme A → 8 H+ + 8 NADH + 9 Acetyl Coenzyme A + 7 FADH2  (mitochondrion)
   Genes: ACAA1 or HSD17B10 or ACADVL or HADHA or ACADL or ACADM or ECHS1 or HADHB or HADH or ACAA2 or ACAD9

157. Electron Transfer Flavoprotein
   FADH2 + Electron Transfer Flavoprotein Oxidized → FAD + Electron Transfer Flavoprotein Reduced  (mitochondrion)
   Genes: (ETFB and ETFA) or (ETFB and ETFA)
   Evidence: PMID 3170610, 7601336
   Note: TV (5/4/05) Voet p.571

158. Electron Transfer Flavoprotein-Ubiquinone Oxidoreductase, EC 1.5.5.1
   Ubiquinone-10 + Electron Transfer Flavoprotein Reduced → Ubiquinol-10 + Electron Transfer Flavoprotein Oxidized  (mitochondrion)
   Genes: ETFDH
   Evidence: PMID 10444348, 12049629
   Note: TV Ruzicka F, JBC, 1977

159. C160 Fatty Acid Activation, EC 6.2.1.3
   ATP + CoA + Hexadecanoate (N-C16:0) → AMP + Diphosphate + Palmitoyl Coenzyme A (N-C16:0 Coenzyme A)  (cytosol)
   Genes: ACSL3 or ACSL5 or ACSL1 or ACSL3 or ACSL4 or ACSBG2
   Evidence: PMID 1531127
   Note: TV catalyzed by acyl-CoA synthetases

160. Hydrolysis of Hexadecenoyl Coenzyme A (N-C16:1CoA) to Hexadecanoate, EC 3.1.2.2
   H2O + Palmitoyl Coenzyme A (N-C16:0 Coenzyme A) → H+ + CoA + Hexadecanoate (N-C16:0)  (cytosol)
   Note: hydrolysis of acylCoA to release the free fatty acids. One proton added to product side for mass and element balancing.

161. Fatty-Acid- Coenzyme A Ligase, EC 6.2.1.3
   ATP + CoA + Arachidonate → AMP + Diphosphate + Arachidonoyl Coenzyme A  (cytosol)
   Genes: ACSL3 or ACSL3 or ACSL1 or ACSL4 or ACSL4 or ACSBG2
   Evidence: PMID 15292367
   Note: rev version  so additional rxn doesn't need to be added to "unload" AA NJ. Merged GPR from FACOAL204 and FACOAL204i - (May 2011) IT

162. Palmitoyl Coenzyme A Hydrolase, EC 3.1.2.2
   H2O + Arachidonoyl Coenzyme A → H+ + CoA + Arachidonate  (cytosol)
   Genes: ACOT7 or ACOT2 or BAAT or ACOT4 or ACOT1 or ACOT6 or LOC344967

163. Malonyl Coenzyme A Decarboxylase Cytoplasmic, EC 4.1.1.9
   H+ + Malonyl Coenzyme A → CO2 + Acetyl Coenzyme A  (cytosol)
   Genes: MLYCD

164. Acetyl Coenzyme A Carboxylase, EC 6.4.1.2
   ATP + Bicarbonate + Acetyl Coenzyme A → H+ + ADP + Orthophosphate + Malonyl Coenzyme A  (cytosol)
   Genes: ACACA or ACACA or (ACACA and ACACB) or (ACACA and ACACB) or ACACA or (ACACB and ACACA) or (ACACA and ACACB) or ACACA or (ACACA and ACACB) or ACACA